34062.31 (emmamglass/PATHGENN): Taurine and hypotaurine metabolism
Organism: Faucicola osloensis
3 reactions and 5 genes.
The model file names no subsystems; reactions are grouped by the subsystem or pathway that their identifiers have in BiGG, VMH, KEGG or MetaCyc, so a group may be only a fragment of its pathway.
Identifiers like mos:AXE82_03770 are KEGG genes, often of other species, which seem to stand in for this genome's matching genes.

1. Acetate Kinase (Ec:2.7.2.1) (rxn34299_c), EC 2.7.2.15
   Acetate + ATP <-> Acetylphosphate + ADP  (cytosol)
   Genes: mos:AXE82_03770

2. Acetyl-Coa:Phosphate Acetyltransferase (rxn34298_c), EC 2.3.1.8
   Phosphate + Acetyl-CoA <-> CoA + Acetylphosphate  (cytosol)
   Genes: mos:AXE82_09390 or mos:AXE82_03775

3. (5-L-Glutamyl)-Peptide:Taurine 5-Glutamyltransferase (rxn06025_c), EC 2.3.2.2
   Taurine + (5-L-Glutamyl)-peptide <-> 5-Glutamyl-taurine + Peptide  (cytosol)
   Genes: hpaz:K756_11830 or paet:NCTC13378_00367